One subsystem of AGORA2 Staphylococcus aureus M0035, a genome-scale metabolic model of Staphylococcus aureus M0035, version 2.01: 10 reactions and 9 genes.

1. 5aizc decarboxylase, EC 4.1.1.21
   5-amino-1-(5-phospho-D-ribosyl)imidazole-4-carboxylate + H+ => 5-amino-1-(5-phospho-D-ribosyl)imidazole + CO2  (cytosol)
   Genes: (SWG_RS06740 and SWG_RS06745) or SWG_RS06745 or SWG_RS06740
   MetaNetX MNXR81638

2. adenosine hydrolase, EC 3.2.2.8
   Adenosine + H2O => Adenine + D-ribose  (cytosol)
   Genes: SWG_RS16305
   MetaNetX MNXR68287

3. Purine-Nucleoside Phosphorylase (Deoxyadenosine), EC 2.4.2.1
   2-deoxyadenosine + phosphate <=> 2-Deoxy-D-ribose 1-phosphate + Adenine  (cytosol)
   Genes: SWG_RS12385 or SWG_RS15785
   Rhea 27745; KEGG R02557; MetaNetX MNXR103344

4. Purine-Nucleoside Phosphorylase (Deoxyguanosine), EC 2.4.2.1, 2.4.2.4
   Deoxyguanosine + phosphate <=> 2-Deoxy-D-ribose 1-phosphate + Guanine  (cytosol)
   Genes: SWG_RS12385 or SWG_RS15785
   Rhea 27741; KEGG R01969; MetaNetX MNXR103346

5. Purine-Nucleoside Phosphorylase (Deoxyinosine), EC 2.4.2.1, 2.4.2.4
   Deoxyinosine + phosphate <=> 2-Deoxy-D-ribose 1-phosphate + Hypoxanthine  (cytosol)
   Genes: SWG_RS15785 or SWG_RS12385
   Rhea 27753; KEGG R02748; MetaNetX MNXR103348

6. Purine-Nucleoside Phosphorylase (Inosine), EC 2.4.2.1, 2.4.2.15
   Inosine + phosphate <=> Hypoxanthine + alpha-D-Ribose 1-phosphate  (cytosol)
   Genes: SWG_RS15785 or SWG_RS12385
   Rhea 27649; KEGG R01863; MetaNetX MNXR103347

7. Purine-Nucleoside Phosphorylase (Guanosine), EC 2.4.2.1, 2.4.2.15
   Guanosine + phosphate <=> Guanine + alpha-D-Ribose 1-phosphate  (cytosol)
   Genes: SWG_RS15785 or SWG_RS12385
   Rhea 13236; KEGG R02147; MetaNetX MNXR103345

8. 5-Nucleotidase (IMP), EC 3.1.3.5, 3.1.3.99
   H2O + IMP => Inosine + phosphate  (cytosol)
   Genes: SWG_RS15315
   Rhea 27721; KEGG R01126; MetaNetX MNXR102030

9. xanthine phosphoribosyltransferase, EC 2.4.2.22, 2.4.2.8
   5-Phospho-alpha-D-ribose 1-diphosphate + Xanthine => Diphosphate + Xanthosine 5-phosphate  (cytosol)
   Genes: 1157006.3.2584.peg
   KEGG R02142; MetaNetX MNXR105243

10. Xanthine phosphoribosyltransferase, reversible, EC 2.4.2.22, 2.4.2.8
   Diphosphate + Xanthosine 5-phosphate <=> 5-Phospho-alpha-D-ribose 1-diphosphate + Xanthine  (cytosol)
   Genes: SWG_RS17505 or SWG_RS17000
   MetaNetX MNXR70076

Genes: SWG_RS06740, SWG_RS06745, SWG_RS16305, SWG_RS15315, SWG_RS12385, SWG_RS15785, 1157006.3.2584.peg, SWG_RS17505, SWG_RS17000

Subsystem: Purine catabolism